Nitrotoluene degradation - Vibrio cholerae O1 2010EL-1786
KEGG pathway vce00633
Organism: Vibrio cholerae O1 2010EL-1786 (Prokaryotes > Bacteria > other Gammaproteobacteria > Vibrio)
The steps and any description are KEGG's general ones. This genome's genes are matched to them by orthology.
Class: Metabolism > Xenobiotics biodegradation and metabolism

Reactions:
  Trinitrotoluene => 4-Hydroxylamino-2,6-dinitrotoluene. Trinitrotoluene + 2 NADPH + 2 H+ <=> 4-Hydroxylamino-2,6-dinitrotoluene + 2 NADP+ + H2O (R08014, EC 1.-.-.-). Catalysed by nitroreductase / dihydropteridine reductase: Vch1786_II0321; N-ethylmaleimide reductase: nemA (Vch1786_II0682), Vch1786_II0686.
  Trinitrotoluene => 4-Hydroxylamino-2,6-dinitrotoluene. Trinitrotoluene + 2 NADH + 2 H+ <=> 4-Hydroxylamino-2,6-dinitrotoluene + 2 NAD+ + H2O (R08017, EC 1.-.-.-). Catalysed by nitroreductase / dihydropteridine reductase: Vch1786_II0321; N-ethylmaleimide reductase: nemA, Vch1786_II0686.
  Trinitrotoluene => 2-Hydroxylamino-4,6-dinitrotoluene. Trinitrotoluene + 2 NADH + 2 H+ <=> 2-Hydroxylamino-4,6-dinitrotoluene + 2 NAD+ + H2O (R08042, EC 1.-.-.-). Catalysed by nitroreductase / dihydropteridine reductase: Vch1786_II0321; N-ethylmaleimide reductase: nemA, Vch1786_II0686.

Compounds on the reference map, across all species:
4-Cresol; (S)-Methylmalonate semialdehyde; 2,4-Dinitrotoluene; 2,4-Diaminotoluene; Trinitrotoluene; 4-Hydroxylamino-2,6-dinitrotoluene; 2-Hydroxylamino-4,6-dinitrotoluene; 4-Amino-2,6-dinitrotoluene; 2-Amino-4,6-dinitrotoluene; 2,4-Diamino-6-nitrotoluene; 2,6-Diamino-4-nitrotoluene; 2-Amino-4-nitrotoluene; 2,4-Diamino-6-hydroxylaminotoluene; 2,4,6-Triaminotoluene; 2,4,6-Trihydroxytoluene; 2,4-Dihydroxylamino-6-nitrotoluene; 4-Amino-2-hydroxylamino-6-nitrotoluene; 4,4',6,6'-Tetranitro-2,2'-azoxytoluene; 2,4',6,6'-Tetranitro-2',4-azoxytoluene; 2,2',6,6'-Tetranitro-4,4'-azoxytoluene; 2-Amino-5-hydroxyl-4-hydroxylamino-6-nitrotoluene; 4-Acetamido-2-amino-6-nitrotoluene; 4-Methyl-5-nitrocatechol; 2-Hydroxy-5-methylquinone; 2,4,5-Trihydroxytoluene; cis,cis-2,4-Dihydroxy-5-methyl-6-oxo-2,4-hexadienoate; 4-Amino-2-nitrotoluene

Related pathways:
  Valine, leucine and isoleucine degradation
